A KEGG organism pathway
Organism: Sinorhizobium fredii NGR234 (Prokaryotes > Bacteria > Alphaproteobacteria > Sinorhizobium) (part 1 of 3)
Derived from the reference map by orthology, which does not show that the pathway is active here.

## Reaction sequence 1
1) Pyruvate <=> (S)-2-Acetolactate. (S)-2-Acetolactate + CO2 <=> 2 Pyruvate (R00226, EC 2.2.1.6). Catalysed by acetolactate synthase I/II/III large subunit: NGR_b03050, atrC (NGR_b10620), NGR_b16080, NGR_c01990, ilvI (NGR_c20170), ilvG (NGR_c21360); acetolactate synthase I/III small subunit: ilvH (NGR_c20160).
2) (S)-2-Acetolactate <=> 3-Hydroxy-3-methyl-2-oxobutanoic acid (R05071, EC 1.1.1.86). Catalysed by ketol-acid reductoisomerase: ilvC (NGR_c19760).
3) 3-Hydroxy-3-methyl-2-oxobutanoic acid <=> (R)-2,3-Dihydroxy-3-methylbutanoate. (R)-2,3-Dihydroxy-3-methylbutanoate + NADP+ <=> 3-Hydroxy-3-methyl-2-oxobutanoic acid + NADPH + H+ (R04440, EC 1.1.1.86). Catalysed by ketol-acid reductoisomerase: ilvC.
* Alternative to steps 2-3: (S)-2-Acetolactate => (R)-2,3-Dihydroxy-3-methylbutanoate. (R)-2,3-Dihydroxy-3-methylbutanoate + NADP+ <=> (S)-2-Acetolactate + NADPH + H+ (R04439, EC 1.1.1.86). Catalysed by ketol-acid reductoisomerase: ilvC.
4) (R)-2,3-Dihydroxy-3-methylbutanoate <=> 3-Methyl-2-oxobutanoic acid. (R)-2,3-Dihydroxy-3-methylbutanoate <=> 3-Methyl-2-oxobutanoic acid + H2O (R04441, EC 4.2.1.9). Catalysed by dihydroxy-acid dehydratase: ilvD1 (NGR_c28820).
5) 3-Methyl-2-oxobutanoic acid <=> L-Valine. L-Valine + 2-Oxoglutarate <=> 3-Methyl-2-oxobutanoic acid + L-Glutamate (R01214, EC 2.6.1.42). Catalysed by branched-chain amino acid aminotransferase: NGR_c07270, ilvE (NGR_c35490).
6) New starting compound: 2-Oxobutanoate <=> (S)-2-Aceto-2-hydroxybutanoate. Pyruvate + 2-Oxobutanoate <=> (S)-2-Aceto-2-hydroxybutanoate + CO2 (R08648, EC 2.2.1.6). Catalysed by acetolactate synthase I/II/III large subunit: NGR_b03050, atrC, NGR_b16080, NGR_c01990, ilvI, ilvG; acetolactate synthase I/III small subunit: ilvH.
7) (S)-2-Aceto-2-hydroxybutanoate <=> (R)-3-Hydroxy-3-methyl-2-oxopentanoate (R05069, EC 1.1.1.86). Catalysed by ketol-acid reductoisomerase: ilvC.
8) (R)-3-Hydroxy-3-methyl-2-oxopentanoate <=> (R)-2,3-Dihydroxy-3-methylpentanoate. (R)-2,3-Dihydroxy-3-methylpentanoate + NADP+ <=> (R)-3-Hydroxy-3-methyl-2-oxopentanoate + NADPH + H+ (R05068, EC 1.1.1.86). Catalysed by ketol-acid reductoisomerase: ilvC.
9) (R)-2,3-Dihydroxy-3-methylpentanoate <=> (S)-3-Methyl-2-oxopentanoic acid. (R)-2,3-Dihydroxy-3-methylpentanoate <=> (S)-3-Methyl-2-oxopentanoic acid + H2O (R05070, EC 4.2.1.9). Catalysed by dihydroxy-acid dehydratase: ilvD1.
10) (S)-3-Methyl-2-oxopentanoic acid <=> L-Isoleucine. L-Isoleucine + 2-Oxoglutarate <=> (S)-3-Methyl-2-oxopentanoic acid + L-Glutamate (R02199, EC 2.6.1.42). Catalysed by branched-chain amino acid aminotransferase: NGR_c07270, ilvE.

## Reaction sequence 2
1) 5-Phospho-alpha-D-ribose 1-diphosphate <=> 1-(5-Phospho-D-ribosyl)-ATP. 1-(5-Phospho-D-ribosyl)-ATP + Diphosphate <=> ATP + 5-Phospho-alpha-D-ribose 1-diphosphate (R01071, EC 2.4.2.17). Catalysed by ATP phosphoribosyltransferase: hisG (NGR_c04030); ATP phosphoribosyltransferase regulatory subunit: NGR_c04020.
2) 1-(5-Phospho-D-ribosyl)-ATP <=> Phosphoribosyl-AMP. 1-(5-Phospho-D-ribosyl)-ATP + H2O <=> Phosphoribosyl-AMP + Diphosphate (R04035, EC 3.6.1.31). Catalysed by phosphoribosyl-ATP pyrophosphohydrolase: hisE (NGR_c33990).
3) Phosphoribosyl-AMP <=> 5-(5-Phospho-D-ribosylaminoformimino)-1-(5-phosphoribosyl)-imidazole-4-carboxamide. Phosphoribosyl-AMP + H2O <=> 5-(5-Phospho-D-ribosylaminoformimino)-1-(5-phosphoribosyl)-imidazole-4-carboxamide (R04037, EC 3.5.4.19). Catalysed by phosphoribosyl-AMP cyclohydrolase: hisI (NGR_c12560).
4) 5-(5-Phospho-D-ribosylaminoformimino)-1-(5-phosphoribosyl)-imidazole-4-carboxamide <=> N-(5'-Phospho-D-1'-ribulosylformimino)-5-amino-1-(5''-phospho-D-ribosyl)-4-imidazolecarboxamide (R04640, EC 5.3.1.16). Catalysed by phosphoribosylformimino-5-aminoimidazole carboxamide ribotide isomerase: hisA (NGR_c34010).
5) N-(5'-Phospho-D-1'-ribulosylformimino)-5-amino-1-(5''-phospho-D-ribosyl)-4-imidazolecarboxamide <=> D-erythro-1-(Imidazol-4-yl)glycerol 3-phosphate. N-(5'-Phospho-D-1'-ribulosylformimino)-5-amino-1-(5''-phospho-D-ribosyl)-4-imidazolecarboxamide + L-Glutamine <=> D-erythro-1-(Imidazol-4-yl)glycerol 3-phosphate + 1-(5'-Phosphoribosyl)-5-amino-4-imidazolecarboxamide + L-Glutamate (R04558, EC 4.3.2.10). Catalysed by imidazole glycerol-phosphate synthase subunit HisF: hisF (NGR_c34000); imidazole glycerol-phosphate synthase subunit HisH: hisH (NGR_c34020).
6) D-erythro-1-(Imidazol-4-yl)glycerol 3-phosphate <=> 3-(Imidazol-4-yl)-2-oxopropyl phosphate. D-erythro-1-(Imidazol-4-yl)glycerol 3-phosphate <=> 3-(Imidazol-4-yl)-2-oxopropyl phosphate + H2O (R03457, EC 4.2.1.19). Catalysed by imidazoleglycerol-phosphate dehydratase: hisB (NGR_c34040).
7) 3-(Imidazol-4-yl)-2-oxopropyl phosphate <=> L-Histidinol phosphate. L-Histidinol phosphate + 2-Oxoglutarate <=> 3-(Imidazol-4-yl)-2-oxopropyl phosphate + L-Glutamate (R03243, EC 2.6.1.9). Catalysed by histidinol-phosphate aminotransferase: NGR_a01000, NGR_c08100, hisC1 (NGR_c27080), hisC2 (NGR_c32780).
8) L-Histidinol phosphate <=> L-Histidinol. L-Histidinol phosphate + H2O <=> L-Histidinol + Orthophosphate (R03013, EC 3.1.3.15). Catalysed by histidinol-phosphatase: NGR_b16140, NGR_c28730.
9) L-Histidinol <=> L-Histidinal. L-Histidinol + NAD+ <=> L-Histidinal + NADH + H+ (R03012, EC 1.1.1.23). Catalysed by histidinol dehydrogenase: hisD2 (NGR_c02240).
10) L-Histidinal <=> L-Histidine. L-Histidinal + H2O + NAD+ <=> L-Histidine + NADH + H+ (R01163, EC 1.1.1.23). Catalysed by histidinol dehydrogenase: hisD2.

## Reaction sequence 3
1) Phosphoenolpyruvate + D-Erythrose 4-phosphate <=> 2-Dehydro-3-deoxy-D-arabino-heptonate 7-phosphate. Phosphoenolpyruvate + D-Erythrose 4-phosphate + H2O <=> 2-Dehydro-3-deoxy-D-arabino-heptonate 7-phosphate + Orthophosphate (R01826, EC 2.5.1.54). Catalysed by 3-deoxy-7-phosphoheptulonate synthase: NGR_b02100, NGR_c16990.
2) 2-Dehydro-3-deoxy-D-arabino-heptonate 7-phosphate <=> 3-Dehydroquinate. 2-Dehydro-3-deoxy-D-arabino-heptonate 7-phosphate <=> 3-Dehydroquinate + Orthophosphate (R03083, EC 4.2.3.4). Catalysed by 3-dehydroquinate synthase: aroB (NGR_c27220).
3) 3-Dehydroquinate <=> 3-Dehydroshikimate. 3-Dehydroquinate <=> 3-Dehydroshikimate + H2O (R03084, EC 4.2.1.10). Catalysed by 3-dehydroquinate dehydratase II: aroQ1 (NGR_b06020), aroQ2 (NGR_c11090).
4) 3-Dehydroshikimate <=> Shikimate. Shikimate + NADP+ <=> 3-Dehydroshikimate + NADPH + H+ (R02413, EC 1.1.1.25). Catalysed by shikimate dehydrogenase: aroE (NGR_c33520).
5) Shikimate <=> Shikimate 3-phosphate. ATP + Shikimate <=> ADP + Shikimate 3-phosphate (R02412, EC 2.7.1.71). Catalysed by shikimate kinase: NGR_c27230.
6) Shikimate 3-phosphate <=> 5-O-(1-Carboxyvinyl)-3-phosphoshikimate. Phosphoenolpyruvate + Shikimate 3-phosphate <=> Orthophosphate + 5-O-(1-Carboxyvinyl)-3-phosphoshikimate (R03460, EC 2.5.1.19). Catalysed by 3-phosphoshikimate 1-carboxyvinyltransferase: aroA (NGR_c35830).
7) 5-O-(1-Carboxyvinyl)-3-phosphoshikimate <=> Chorismate. 5-O-(1-Carboxyvinyl)-3-phosphoshikimate <=> Chorismate + Orthophosphate (R01714, EC 4.2.3.5). Catalysed by chorismate synthase: aroC (NGR_c05200).

## Reaction sequence 4
1) Chorismate <=> Anthranilate. Chorismate + Ammonia <=> Anthranilate + Pyruvate + H2O (R00985, EC 4.1.3.27). Catalysed by anthranilate synthase: trpE (NGR_c23510). Alternatively: Chorismate + L-Glutamine <=> Anthranilate + Pyruvate + L-Glutamate (R00986, EC 4.1.3.27). Catalysed by anthranilate synthase: trpE.
2) Anthranilate <=> N-(5-Phospho-D-ribosyl)anthranilate. N-(5-Phospho-D-ribosyl)anthranilate + Diphosphate <=> Anthranilate + 5-Phospho-alpha-D-ribose 1-diphosphate (R01073, EC 2.4.2.18). Catalysed by anthranilate phosphoribosyltransferase: trpD (NGR_c14600).
3) N-(5-Phospho-D-ribosyl)anthranilate <=> 1-(2-Carboxyphenylamino)-1-deoxy-D-ribulose 5-phosphate (R03509, EC 5.3.1.24). Catalysed by phosphoribosylanthranilate isomerase: trpF (NGR_c33770).
4) 1-(2-Carboxyphenylamino)-1-deoxy-D-ribulose 5-phosphate <=> Indoleglycerol phosphate. 1-(2-Carboxyphenylamino)-1-deoxy-D-ribulose 5-phosphate <=> Indoleglycerol phosphate + CO2 + H2O (R03508, EC 4.1.1.48). Catalysed by indole-3-glycerol phosphate synthase: trpC (NGR_c14590).
5) Indoleglycerol phosphate <=> L-Tryptophan. L-Serine + Indoleglycerol phosphate <=> L-Tryptophan + D-Glyceraldehyde 3-phosphate + H2O (R02722, EC 4.2.1.20). Catalysed by tryptophan synthase alpha chain: trpA (NGR_c33790); tryptophan synthase beta chain: trpB (NGR_c33780).

## Reaction sequence 5
1) Acetyl-CoA + Oxaloacetate <=> Citrate. Citrate + CoA <=> Acetyl-CoA + H2O + Oxaloacetate (R00351, EC 2.3.3.1). Catalysed by citrate synthase: NGR_b20930, gltA (NGR_c13470).
2) Citrate <=> cis-Aconitate. Citrate <=> cis-Aconitate + H2O (R01325, EC 4.2.1.3). Catalysed by aconitate hydratase: NGR_b07740, acnA (NGR_c32380).
3) cis-Aconitate <=> Isocitrate. Isocitrate <=> cis-Aconitate + H2O (R01900, EC 4.2.1.3). Catalysed by aconitate hydratase: NGR_b07740, acnA.
4) Isocitrate <=> Glyoxylate. Isocitrate <=> Succinate + Glyoxylate (R00479, EC 4.1.3.1). Catalysed by isocitrate/methylisocitrate lyase: NGR_c14310.
5) Acetyl-CoA + Glyoxylate <=> (S)-Malate. (S)-Malate + CoA <=> Acetyl-CoA + H2O + Glyoxylate (R00472, EC 2.3.3.9). Catalysed by malate synthase: glcB (NGR_c34110).
6) (S)-Malate <=> Oxaloacetate. (S)-Malate + NAD+ <=> Oxaloacetate + NADH + H+ (R00342, EC 1.1.1.37). Catalysed by malate dehydrogenase: NGR_c31300.

## Reaction sequence 6
1) L-Aspartate <=> 4-Phospho-L-aspartate. ATP + L-Aspartate <=> ADP + 4-Phospho-L-aspartate (R00480, EC 2.7.2.4). Catalysed by aspartate kinase: lysC (NGR_c26590).
2) 4-Phospho-L-aspartate <=> L-Aspartate 4-semialdehyde. L-Aspartate 4-semialdehyde + Orthophosphate + NADP+ <=> 4-Phospho-L-aspartate + NADPH + H+ (R02291, EC 1.2.1.11). Catalysed by aspartate-semialdehyde dehydrogenase: NGR_c33220.
3) L-Aspartate 4-semialdehyde <=> L-Homoserine. L-Homoserine + NAD+ <=> L-Aspartate 4-semialdehyde + NADH + H+ (R01773, EC 1.1.1.3). Catalysed by homoserine dehydrogenase: thrA (NGR_b07030), thrA (NGR_c14020). Alternatively: L-Homoserine + NADP+ <=> L-Aspartate 4-semialdehyde + NADPH + H+ (R01775, EC 1.1.1.3). Catalysed by homoserine dehydrogenase: thrA.
4) L-Homoserine <=> O-Phospho-L-homoserine. ATP + L-Homoserine <=> ADP + O-Phospho-L-homoserine (R01771, EC 2.7.1.39). Catalysed by homoserine kinase type II: thrB (NGR_b07000), thrB (NGR_c05340).
5) O-Phospho-L-homoserine <=> L-Threonine. O-Phospho-L-homoserine + H2O <=> L-Threonine + Orthophosphate (R01466, EC 4.2.3.1). Catalysed by threonine synthase: thrC (NGR_c05430).

## Reaction sequence 7
1) D-Glucose 1-phosphate <=> ADP-glucose. ATP + D-Glucose 1-phosphate <=> Diphosphate + ADP-glucose (R00948, EC 2.7.7.27). Catalysed by glucose-1-phosphate adenylyltransferase: glgC (NGR_c28960).
2) ADP-glucose <=> Amylose. ADP-glucose + Amylose <=> ADP + Amylose (R02421, EC 2.4.1.21). Catalysed by starch synthase: NGR_b10980, glgA (NGR_c28970).
3) Amylose <=> Starch (R02110, EC 2.4.1.18). Catalysed by 1,4-alpha-glucan branching enzyme: glgB (NGR_c28950).
4) Starch <=> Maltodextrin. Starch + n H2O <=> (n+1) Maltodextrin (R11261, EC 3.2.1.68). Catalysed by isoamylase: glgX (NGR_b11120).
5) Maltodextrin <=> 1-alpha-D-[(1->4)-alpha-D-Glucosyl](n-1)-alpha-D-glucopyranoside (R01824, EC 5.4.99.15). Catalysed by (1->4)-alpha-D-glucan 1-alpha-D-glucosylmutase: NGR_b17370.
6) 1-alpha-D-[(1->4)-alpha-D-Glucosyl](n-1)-alpha-D-glucopyranoside <=> alpha,alpha-Trehalose. 1-alpha-D-[(1->4)-alpha-D-Glucosyl](n-1)-alpha-D-glucopyranoside + H2O <=> alpha,alpha-Trehalose + Maltodextrin (R11256, EC 3.2.1.141). Catalysed by maltooligosyltrehalose trehalohydrolase: NGR_b11110.

## Reaction sequence 8
1) 3-Methyl-2-oxobutanoic acid + Acetyl-CoA <=> alpha-Isopropylmalate. alpha-Isopropylmalate + CoA <=> Acetyl-CoA + 3-Methyl-2-oxobutanoic acid + H2O (R01213, EC 2.3.3.13). Catalysed by 2-isopropylmalate synthase: NGR_c08670, leuA (NGR_c23460).
2) alpha-Isopropylmalate <=> (2R,3S)-3-Isopropylmalate. alpha-Isopropylmalate <=> 2-Isopropylmaleate + H2O (R03968, EC 4.2.1.33). Catalysed by 3-isopropylmalate/(R)-2-methylmalate dehydratase large subunit: leuC (NGR_c31400); 3-isopropylmalate/(R)-2-methylmalate dehydratase small subunit: leuD (NGR_c31560). Then: (2R,3S)-3-Isopropylmalate <=> 2-Isopropylmaleate + H2O (R04001, EC 4.2.1.33). Catalysed by 3-isopropylmalate/(R)-2-methylmalate dehydratase large subunit: leuC; 3-isopropylmalate/(R)-2-methylmalate dehydratase small subunit: leuD.
3) (2R,3S)-3-Isopropylmalate => 4-Methyl-2-oxopentanoate. (2R,3S)-3-Isopropylmalate + NAD+ <=> (2S)-2-Isopropyl-3-oxosuccinate + NADH + H+ (R04426, EC 1.1.1.85). Catalysed by 3-isopropylmalate dehydrogenase: NGR_c06160, NGR_c25920, leuB (NGR_c33180). Then: 4-Methyl-2-oxopentanoate + CO2 <=> (2S)-2-Isopropyl-3-oxosuccinate (R01652). Non-enzymatic.

## Reaction sequence 9
1) D-Glucose 1-phosphate <=> dTDP-glucose. dTTP + D-Glucose 1-phosphate <=> Diphosphate + dTDP-glucose (R02328, EC 2.7.7.24). Catalysed by glucose-1-phosphate thymidylyltransferase: rmlA (NGR_a03560).
2) dTDP-glucose <=> dTDP-4-oxo-6-deoxy-D-glucose. dTDP-glucose <=> dTDP-4-oxo-6-deoxy-D-glucose + H2O (R06513, EC 4.2.1.46). Catalysed by dTDP-glucose 4,6-dehydratase: rmlB (NGR_a03580).
3) dTDP-4-oxo-6-deoxy-D-glucose <=> dTDP-4-dehydro-beta-L-rhamnose (R06514, EC 5.1.3.13). Catalysed by dTDP-4-dehydrorhamnose 3,5-epimerase: rmlC (NGR_a03520), rfbC (NGR_b13410), rmlC (NGR_c24400).
4) dTDP-4-dehydro-beta-L-rhamnose <=> dTDP-L-rhamnose. dTDP-L-rhamnose + NADP+ <=> dTDP-4-dehydro-beta-L-rhamnose + NADPH + H+ (R02777, EC 1.1.1.133). Catalysed by dTDP-4-dehydrorhamnose reductase: rmlD (NGR_a03570).

## Reaction sequence 10
1) Chorismate <=> Prephenate (R01715, EC 5.4.99.5). Catalysed by chorismate mutase: NGR_c32240.
2) Prephenate <=> Phenylpyruvate. Prephenate <=> Phenylpyruvate + H2O + CO2 (R01373, EC 4.2.1.51). Catalysed by prephenate dehydratase: pheA (NGR_c35520).
3) Phenylpyruvate <=> L-Phenylalanine. L-Phenylalanine + 2-Oxoglutarate <=> Phenylpyruvate + L-Glutamate (R00694, EC 2.6.1.1, 2.6.1.57, 2.6.1.9). Catalysed by aspartate aminotransferase: NGR_b01730, aatA1 (NGR_b03080), aatA3 (NGR_c22760), attA1 (NGR_c32960), aatA2 (NGR_c34380); histidinol-phosphate aminotransferase: NGR_a01000, NGR_c08100, hisC1, hisC2; aromatic-amino-acid transaminase: NGR_c36470.

## Reaction sequence 11
1) Chorismate <=> Prephenate. Reaction R01715 (NGR_c32240), as in step 1 of reaction sequence 10.
2) Prephenate <=> L-Arogenate. Oxaloacetate + L-Arogenate <=> L-Aspartate + Prephenate (R01731, EC 2.6.1.57). Catalysed by aromatic-amino-acid transaminase: NGR_c36470.
3) L-Arogenate <=> L-Tyrosine. L-Arogenate + NAD+ <=> L-Tyrosine + CO2 + NADH + H+ (R00732, EC 1.3.1.43). Catalysed by cyclohexadieny/prephenate dehydrogenase: tyrC (NGR_c27070).

## Reaction sequence 12
1) L-Serine <=> O-Acetyl-L-serine. L-Serine + Acetyl-CoA <=> O-Acetyl-L-serine + CoA (R00586, EC 2.3.1.30). Catalysed by serine O-acetyltransferase: cysE (NGR_c13220).
2) O-Acetyl-L-serine + Hydrogen sulfide <=> L-Cysteine. O-Acetyl-L-serine + Hydrogen sulfide <=> L-Cysteine + Acetate (R00897, EC 2.5.1.47). Catalysed by cysteine synthase: cysK2 (NGR_c14980), cysK1 (NGR_c36850).

## Reaction sequence 13 (genes listed for only part of it)
1) L-Glutamate <=> L-Glutamyl-tRNA(Glu). tRNA(Glu) + L-Glutamate + ATP <=> L-Glutamyl-tRNA(Glu) + Diphosphate + AMP (R05578, EC 6.1.1.17). Catalysed by glutamyl-tRNA synthetase: gltX1 (NGR_c29580).
2) L-Glutamyl-tRNA(Glu) <=> (S)-4-Amino-5-oxopentanoate. Reaction R04109. No gene is listed for this step.
3) (S)-4-Amino-5-oxopentanoate <=> 5-Aminolevulinate. 5-Aminolevulinate <=> (S)-4-Amino-5-oxopentanoate (R02272, EC 5.4.3.8). Catalysed by glutamate-1-semialdehyde 2,1-aminomutase: atrB (NGR_b10610), hemL (NGR_b13490).
4) 5-Aminolevulinate <=> Porphobilinogen. 2 5-Aminolevulinate <=> Porphobilinogen + 2 H2O (R00036, EC 4.2.1.24). Catalysed by porphobilinogen synthase: NGR_c09530.
5) Porphobilinogen <=> Hydroxymethylbilane. 4 Porphobilinogen + H2O <=> Hydroxymethylbilane + 4 Ammonia (R00084, EC 2.5.1.61). Catalysed by hydroxymethylbilane synthase: hemC (NGR_c32110).
6) Hydroxymethylbilane <=> Uroporphyrinogen III. Hydroxymethylbilane <=> Uroporphyrinogen III + H2O (R03165, EC 4.2.1.75). Catalysed by uroporphyrinogen-III synthase: NGR_c32100.
7) Uroporphyrinogen III <=> Coproporphyrinogen III. Uroporphyrinogen III <=> Coproporphyrinogen III + 4 CO2 (R03197, EC 4.1.1.37). Catalysed by uroporphyrinogen decarboxylase: hemE (NGR_c33490).
8) Coproporphyrinogen III <=> Protoporphyrinogen IX. Coproporphyrinogen III + Oxygen <=> Protoporphyrinogen IX + 2 CO2 + 2 H2O (R03220, EC 1.3.3.3). Catalysed by coproporphyrinogen III oxidase: fbcF2 (NGR_c16790). Alternatively: Coproporphyrinogen III + 2 S-Adenosyl-L-methionine <=> Protoporphyrinogen IX + 2 CO2 + 2 L-Methionine + 2 5'-Deoxyadenosine (R06895, EC 1.3.98.3). Catalysed by oxygen-independent coproporphyrinogen III oxidase: NGR_a03400, hemN (NGR_c09890).
9) Protoporphyrinogen IX => Protoporphyrin. Protoporphyrinogen IX + 3 Acceptor <=> Protoporphyrin + 3 Reduced acceptor (R12605, EC 1.3.99.-). Catalysed by protoporphyrinogen IX oxidase: NGR_c33480.
10) Protoporphyrin <=> Heme. Protoporphyrin + Fe2+ <=> Heme + 2 H+ (R00310, EC 4.98.1.1). Catalysed by protoporphyrin/coproporphyrin ferrochelatase: hemH (NGR_c28500).

## Reaction sequence 14 (genes listed for only part of it)
1) D-Ribulose 1,5-bisphosphate <=> 2-Phosphoglycolate + 3-Phospho-D-glycerate. Reaction R03140. No gene is listed for this step.
2) 2-Phosphoglycolate <=> Glycolate. 2-Phosphoglycolate + H2O <=> Glycolate + Orthophosphate (R01334, EC 3.1.3.18). Catalysed by phosphoglycolate phosphatase: NGR_c04260, NGR_c12220, NGR_c17030.
3) Glycolate + Oxygen <=> Glyoxylate + Hydrogen peroxide (R00475, EC 1.1.3.15). Catalysed by glycolate dehydrogenase FAD-linked subunit: glcD1 (NGR_b19590), glcD2 (NGR_c03920); glycolate dehydrogenase FAD-binding subunit: glcE1 (NGR_b19580), glcE2 (NGR_c03930); glycolate dehydrogenase iron-sulfur subunit: glcF (NGR_b19570), NGR_c03950.
4) Hydrogen peroxide <=> Oxygen. 2 Hydrogen peroxide <=> Oxygen + 2 H2O (R00009, EC 1.11.1.6). Catalysed by catalase: catC (NGR_b11000).
5) From the product of step 3: Glyoxylate + L-Glutamate <=> 2-Oxoglutarate + Glycine. Glycine + 2-Oxoglutarate <=> Glyoxylate + L-Glutamate (R00372, EC 2.6.1.44). Catalysed by alanine-glyoxylate transaminase / serine-glyoxylate transaminase / serine-pyruvate transaminase: NGR_b19550, NGR_c26220.
* Alternative to step 5: Glyoxylate => Glycine. L-Alanine + Glyoxylate <=> Pyruvate + Glycine (R00369, EC 2.6.1.44). Catalysed by alanine-glyoxylate transaminase / serine-glyoxylate transaminase / serine-pyruvate transaminase: NGR_b19550, NGR_c26220.
6) Glycine <=> L-Serine. 5,10-Methylenetetrahydrofolate + Glycine + H2O <=> Tetrahydrofolate + L-Serine (R00945, EC 2.1.2.1). Catalysed by glycine hydroxymethyltransferase: glyA (NGR_c09570).
7) L-Serine + Glyoxylate <=> Hydroxypyruvate + Glycine (R00588, EC 2.6.1.45). Catalysed by alanine-glyoxylate transaminase / serine-glyoxylate transaminase / serine-pyruvate transaminase: NGR_b19550, NGR_c26220.
8) Hydroxypyruvate <=> D-Glycerate. D-Glycerate + NAD+ <=> Hydroxypyruvate + NADH + H+ (R01388, EC 1.1.1.26, 1.1.1.81). Catalysed by glyoxylate reductase: gyaR (NGR_c34970); glyoxylate/hydroxypyruvate reductase: NGR_b06370, NGR_c34780. Alternatively: D-Glycerate + NADP+ <=> Hydroxypyruvate + NADPH + H+ (R01392, EC 1.1.1.79, 1.1.1.81). Catalysed by glyoxylate/hydroxypyruvate reductase: NGR_b06370, NGR_c34780.
9) D-Glycerate <=> 3-Phospho-D-glycerate. Reaction R01514. No gene is listed for this step.
10) From the product of step 7: Glycine <=> Ammonia. Glycine + Tetrahydrofolate + NAD+ <=> 5,10-Methylenetetrahydrofolate + Ammonia + CO2 + NADH + H+ (R01221, EC 1.4.1.27). Catalysed by glycine cleavage system P protein (glycine dehydrogenase): gcvP (NGR_c15470); dihydrolipoyl dehydrogenase: NGR_b19370, NGR_c12880, lpdA2 (NGR_c29920), lpdA1 (NGR_c31220); glycine cleavage system T protein (aminomethyltransferase): gcvT (NGR_c15490); glycine cleavage system H protein: gcvH (NGR_c15480).

## Reaction sequence 15 (genes listed for only part of it)
1) GTP <=> 2,5-Diamino-6-(5-phospho-D-ribosylamino)pyrimidin-4(3H)-one. GTP + 4 H2O <=> Formate + 2,5-Diamino-6-(5-phospho-D-ribosylamino)pyrimidin-4(3H)-one + 2 Orthophosphate (R00425, EC 3.5.4.25). Catalysed by 3,4-dihydroxy 2-butanone 4-phosphate synthase / GTP cyclohydrolase II: ribA (NGR_c05210).
2) 2,5-Diamino-6-(5-phospho-D-ribosylamino)pyrimidin-4(3H)-one <=> 5-Amino-6-(5'-phosphoribosylamino)uracil. 2,5-Diamino-6-(5-phospho-D-ribosylamino)pyrimidin-4(3H)-one + H2O <=> 5-Amino-6-(5'-phosphoribosylamino)uracil + Ammonia (R03459, EC 3.5.4.26). Catalysed by diaminohydroxyphosphoribosylaminopyrimidine deaminase / 5-amino-6-(5-phosphoribosylamino)uracil reductase: ribD (NGR_c09590).
3) 5-Amino-6-(5'-phosphoribosylamino)uracil <=> 5-Amino-6-(5'-phospho-D-ribitylamino)uracil. 5-Amino-6-(5'-phospho-D-ribitylamino)uracil + NADP+ <=> 5-Amino-6-(5'-phosphoribosylamino)uracil + NADPH + H+ (R03458, EC 1.1.1.193). Catalysed by diaminohydroxyphosphoribosylaminopyrimidine deaminase / 5-amino-6-(5-phosphoribosylamino)uracil reductase: ribD.
4) 5-Amino-6-(5'-phospho-D-ribitylamino)uracil <=> 5-Amino-6-(1-D-ribitylamino)uracil. Reaction R07280. No gene is listed for this step.
5) New starting compound: D-Ribulose 5-phosphate <=> L-3,4-Dihydroxybutan-2-one 4-phosphate. D-Ribulose 5-phosphate <=> L-3,4-Dihydroxybutan-2-one 4-phosphate + Formate (R07281, EC 4.1.99.12). Catalysed by 3,4-dihydroxy 2-butanone 4-phosphate synthase / GTP cyclohydrolase II: ribA.
6) 5-Amino-6-(1-D-ribitylamino)uracil + L-3,4-Dihydroxybutan-2-one 4-phosphate <=> 6,7-Dimethyl-8-(D-ribityl)lumazine. 5-Amino-6-(1-D-ribitylamino)uracil + L-3,4-Dihydroxybutan-2-one 4-phosphate <=> 6,7-Dimethyl-8-(D-ribityl)lumazine + 2 H2O + Orthophosphate (R04457, EC 2.5.1.78). Catalysed by 6,7-dimethyl-8-ribityllumazine synthase: ribH2 (NGR_c09640), ribH1 (NGR_c21540).
7) 6,7-Dimethyl-8-(D-ribityl)lumazine <=> Riboflavin. 2 6,7-Dimethyl-8-(D-ribityl)lumazine <=> Riboflavin + 5-Amino-6-(1-D-ribitylamino)uracil (R00066, EC 2.5.1.9). Catalysed by riboflavin synthase: NGR_c09600.
8) Riboflavin <=> FMN. ATP + Riboflavin <=> ADP + FMN (R00549, EC 2.7.1.26). Catalysed by riboflavin kinase / FMN adenylyltransferase: ribF (NGR_c04130).
9) FMN <=> FAD. ATP + FMN <=> Diphosphate + FAD (R00161, EC 2.7.7.2). Catalysed by riboflavin kinase / FMN adenylyltransferase: ribF.

## Reaction sequence 16 (genes listed for only part of it)
1) D-Glyceraldehyde 3-phosphate + Pyruvate <=> 1-Deoxy-D-xylulose 5-phosphate. Pyruvate + D-Glyceraldehyde 3-phosphate <=> 1-Deoxy-D-xylulose 5-phosphate + CO2 (R05636, EC 2.2.1.7). Catalysed by 1-deoxy-D-xylulose-5-phosphate synthase: NGR_c04950.
2) 1-Deoxy-D-xylulose 5-phosphate <=> 2-C-Methyl-D-erythritol 4-phosphate. 2-C-Methyl-D-erythritol 4-phosphate + NADP+ <=> 1-Deoxy-D-xylulose 5-phosphate + NADPH + H+ (R05688, EC 1.1.1.267). Catalysed by 1-deoxy-D-xylulose-5-phosphate reductoisomerase: NGR_c30680.
3) 2-C-Methyl-D-erythritol 4-phosphate <=> 4-(Cytidine 5'-diphospho)-2-C-methyl-D-erythritol. 2-C-Methyl-D-erythritol 4-phosphate + CTP <=> 4-(Cytidine 5'-diphospho)-2-C-methyl-D-erythritol + Diphosphate (R05633, EC 2.7.7.60). Catalysed by 2-C-methyl-D-erythritol 4-phosphate cytidylyltransferase / 2-C-methyl-D-erythritol 2,4-cyclodiphosphate synthase: IspD/IspF bifunctional enzyme (NGR_c12940).
4) 4-(Cytidine 5'-diphospho)-2-C-methyl-D-erythritol <=> 2-Phospho-4-(cytidine 5'-diphospho)-2-C-methyl-D-erythritol. 4-(Cytidine 5'-diphospho)-2-C-methyl-D-erythritol + ATP <=> 2-Phospho-4-(cytidine 5'-diphospho)-2-C-methyl-D-erythritol + ADP (R05634, EC 2.7.1.148). Catalysed by 4-diphosphocytidyl-2-C-methyl-D-erythritol kinase: ispE (NGR_c04560).
5) 2-Phospho-4-(cytidine 5'-diphospho)-2-C-methyl-D-erythritol <=> 2-C-Methyl-D-erythritol 2,4-cyclodiphosphate. 2-Phospho-4-(cytidine 5'-diphospho)-2-C-methyl-D-erythritol <=> 2-C-Methyl-D-erythritol 2,4-cyclodiphosphate + CMP (R05637, EC 4.6.1.12). Catalysed by 2-C-methyl-D-erythritol 4-phosphate cytidylyltransferase / 2-C-methyl-D-erythritol 2,4-cyclodiphosphate synthase: IspD/IspF bifunctional enzyme.
6) 2-C-Methyl-D-erythritol 2,4-cyclodiphosphate <=> 1-Hydroxy-2-methyl-2-butenyl 4-diphosphate. 2-C-Methyl-D-erythritol 2,4-cyclodiphosphate + 2 Reduced ferredoxin <=> 1-Hydroxy-2-methyl-2-butenyl 4-diphosphate + H2O + 2 Oxidized ferredoxin (R08689, EC 1.17.7.1). Catalysed by (E)-4-hydroxy-3-methylbut-2-enyl-diphosphate synthase: NGR_c32790. Alternatively: 1-Hydroxy-2-methyl-2-butenyl 4-diphosphate + H2O + Oxidized flavodoxin <=> 2-C-Methyl-D-erythritol 2,4-cyclodiphosphate + Reduced flavodoxin (R10859, EC 1.17.7.3). Catalysed by (E)-4-hydroxy-3-methylbut-2-enyl-diphosphate synthase: NGR_c32790.
7) 1-Hydroxy-2-methyl-2-butenyl 4-diphosphate <=> Isopentenyl diphosphate. 1-Hydroxy-2-methyl-2-butenyl 4-diphosphate + 2 Reduced ferredoxin + 2 H+ <=> Isopentenyl diphosphate + 2 Oxidized ferredoxin + H2O (R05884, EC 1.17.7.4). Catalysed by 4-hydroxy-3-methylbut-2-en-1-yl diphosphate reductase: lytB (NGR_c05330).
8) Isopentenyl diphosphate <=> Dimethylallyl diphosphate. Reaction R01123. No gene is listed for this step.

## Reaction sequence 17 (genes listed for only part of it)
1) L-Aspartate <=> 4-Phospho-L-aspartate. Reaction R00480 (lysC), as in step 1 of reaction sequence 6.
2) 4-Phospho-L-aspartate <=> L-Aspartate 4-semialdehyde. Reaction R02291 (NGR_c33220), as in step 2 of reaction sequence 6.
3) L-Aspartate 4-semialdehyde <=> (2S,4S)-4-Hydroxy-2,3,4,5-tetrahydrodipicolinate. L-Aspartate 4-semialdehyde + Pyruvate <=> (2S,4S)-4-Hydroxy-2,3,4,5-tetrahydrodipicolinate + H2O (R10147, EC 4.3.3.7). Catalysed by 4-hydroxy-tetrahydrodipicolinate synthase: NGR_b00160, NGR_b08920, NGR_b17190, dapA (NGR_c08200), NGR_c26410, NGR_c30190.
4) (2S,4S)-4-Hydroxy-2,3,4,5-tetrahydrodipicolinate <=> 2,3,4,5-Tetrahydrodipicolinate. 2,3,4,5-Tetrahydrodipicolinate + NAD+ + H2O <=> (2S,4S)-4-Hydroxy-2,3,4,5-tetrahydrodipicolinate + NADH + H+ (R04198, EC 1.17.1.8). Catalysed by 4-hydroxy-tetrahydrodipicolinate reductase: dapB (NGR_c34880). Alternatively: 2,3,4,5-Tetrahydrodipicolinate + NADP+ + H2O <=> (2S,4S)-4-Hydroxy-2,3,4,5-tetrahydrodipicolinate + NADPH + H+ (R04199, EC 1.17.1.8). Catalysed by 4-hydroxy-tetrahydrodipicolinate reductase: dapB.
5) 2,3,4,5-Tetrahydrodipicolinate <=> LL-2,6-Diaminoheptanedioate. Reaction R07613. No gene is listed for this step.
6) LL-2,6-Diaminoheptanedioate <=> meso-2,6-Diaminoheptanedioate (R02735, EC 5.1.1.7). Catalysed by diaminopimelate epimerase: dapF (NGR_c32280).
7) meso-2,6-Diaminoheptanedioate <=> L-Lysine. meso-2,6-Diaminoheptanedioate <=> L-Lysine + CO2 (R00451, EC 4.1.1.20). Catalysed by diaminopimelate decarboxylase: NGR_a00720, NGR_b03530, NGR_c26960.

## Reaction sequence 18 (genes listed for only part of it)
1) L-Glutamyl-tRNA(Glu) <=> (S)-4-Amino-5-oxopentanoate. Reaction R04109. No gene is listed for this step.
2) (S)-4-Amino-5-oxopentanoate <=> 5-Aminolevulinate. Reaction R02272 (atrB, hemL), as in step 3 of reaction sequence 13.
3) 5-Aminolevulinate <=> Porphobilinogen. Reaction R00036 (NGR_c09530), as in step 4 of reaction sequence 13.

Name of this pathway: Biosynthesis of secondary metabolites - Sinorhizobium fredii NGR234
KEGG pathway rhi01110
Class: Pathway map
